One subsystem of AGORA2 Helicobacter pylori HP260ASii, a genome-scale metabolic model of Helicobacter pylori HP260ASii, version 2.01: 3 reactions and 4 genes.
Reactions are grouped by the subsystem they have in other AGORA2 strains.

1. Imidazole Acetaldeyde Dehydrogenase, EC 1.2.1.3
   Water + imidazole-4-acetaldehyde + Nicotinamide adenine dinucleotide -> 2 proton + imidazol-4-ylacetate + Nicotinamide adenine dinucleotide - reduced  (cytoplasm)
   Genes: WP_001952700.1

2. iad[c] amidohydrolase, EC 3.5.1.4
   Water + Indole-3-acetamide -> indole-3-acetate + Ammonium  (cytoplasm)
   Genes: HMPREF1450_RS08780

3. Imidazolonepropionase, EC 3.5.2.7
   4-Imidazolone-5-propanoate + Water -> N-Formimidoyl-L-glutamate + proton  (cytoplasm)
   Genes: WP_001952478.1 or HMPREF1450_RS10025

Genes: WP_001952700.1, HMPREF1450_RS08780, WP_001952478.1, HMPREF1450_RS10025

Subsystem: Histidine metabolism